One subsystem of Model Exported from COBRA Toolbox (hongzhonglu/yeast_GEM_multi_omics_analysis), a genome-scale metabolic model of Saccharomyces cerevisiae S288C: 9 reactions.

reaction | equation | compartment | EC | gene rule | PMID
dipeptidase | H2O + Gly-Met -> L-methionine + L-glycine | cytoplasm | - | - | -
dipeptidase | H2O + Ala-Asp -> L-aspartate + L-alanine | cytoplasm | - | - | -
L-alanyl-gamma-L-glutamate peptidase | H2O + Ala-Glu -> L-glutamate + L-alanine | cytoplasm | - | - | -
cytosol nonspecific dipeptidase | H2O + Ala-Gln -> L-glutamine + L-alanine | cytoplasm | - | - | -
Cytosol non-specific dipeptidase | H2O + Ala-His -> L-histidine + L-alanine | cytoplasm | - | - | -
Cytosol non-specific dipeptidase | H2O + Ala-Thr -> L-alanine + L-threonine | cytoplasm | - | - | -
Cytosol non-specific dipeptidase | H2O + Gly-Asn -> L-asparagine + L-glycine | cytoplasm | - | - | -
Cytosol non-specific dipeptidase | H2O + Gly-Gln -> L-glutamine + L-glycine | cytoplasm | - | - | -
cytosol nonspecific dipeptidase | H2O + Gly-Glu -> L-glutamate + L-glycine | cytoplasm | - | - | -

Subsystem: Dipeptidases